# Phenylalanine, tyrosine and tryptophan biosynthesis - Curtobacterium flaccumfaciens AGQB46
KEGG pathway cpoi00400
Organism: Curtobacterium flaccumfaciens AGQB46 (Prokaryotes > Bacteria > Actinomycetota > Curtobacterium)
Genes are placed on KEGG's reference pathway by orthology. The organism may not use every step.
Only part of this genome's gene assignments is listed here.
Class: Metabolism > Amino acid metabolism

[Shikimate pathway, phosphoenolpyruvate + erythrose-4P => chorismate (module M00022, complete in this genome)]
1) Phosphoenolpyruvate + D-Erythrose 4-phosphate => 2-Dehydro-3-deoxy-D-arabino-heptonate 7-phosphate. Reaction R01826.
2) 2-Dehydro-3-deoxy-D-arabino-heptonate 7-phosphate => 3-Dehydroquinate. 2-Dehydro-3-deoxy-D-arabino-heptonate 7-phosphate <=> 3-Dehydroquinate + Orthophosphate (R03083, EC 4.2.3.4). Catalysed by 3-dehydroquinate synthase: aroB (OE229_12430).
3) 3-Dehydroquinate <=> 3-Dehydroshikimate. 3-Dehydroquinate <=> 3-Dehydroshikimate + H2O (R03084, EC 4.2.1.10). Catalysed by 3-dehydroquinate dehydratase II: aroQ (OE229_15140).
4) 3-Dehydroshikimate <=> Shikimate. Reaction R02413.
5) Shikimate => Shikimate 3-phosphate. Reaction R02412.
6) Shikimate 3-phosphate <=> 5-O-(1-Carboxyvinyl)-3-phosphoshikimate. Phosphoenolpyruvate + Shikimate 3-phosphate <=> Orthophosphate + 5-O-(1-Carboxyvinyl)-3-phosphoshikimate (R03460, EC 2.5.1.19). Catalysed by 3-phosphoshikimate 1-carboxyvinyltransferase: aroA (OE229_13020).
7) 5-O-(1-Carboxyvinyl)-3-phosphoshikimate => Chorismate. 5-O-(1-Carboxyvinyl)-3-phosphoshikimate <=> Chorismate + Orthophosphate (R01714, EC 4.2.3.5). Catalysed by chorismate synthase: aroC (OE229_12440).

[Further reactions]
* Chorismate => Anthranilate. Chorismate + Ammonia <=> Anthranilate + Pyruvate + H2O (R00985, EC 4.1.3.27). Catalysed by anthranilate synthase component I: OE229_12300.
* Chorismate => Anthranilate. Chorismate + L-Glutamine <=> Anthranilate + Pyruvate + L-Glutamate (R00986, EC 4.1.3.27). Catalysed by anthranilate synthase component I: OE229_12300.
* N-(5-Phospho-D-ribosyl)anthranilate <=> 1-(2-Carboxyphenylamino)-1-deoxy-D-ribulose 5-phosphate (R03509, EC 5.3.1.24). Catalysed by phosphoribosyl isomerase A: priA (OE229_08565).
* 1-(2-Carboxyphenylamino)-1-deoxy-D-ribulose 5-phosphate <=> Indoleglycerol phosphate. 1-(2-Carboxyphenylamino)-1-deoxy-D-ribulose 5-phosphate <=> Indoleglycerol phosphate + CO2 + H2O (R03508, EC 4.1.1.48). Catalysed by indole-3-glycerol phosphate synthase: trpC (OE229_12285).
* Indoleglycerol phosphate <=> L-Tryptophan. L-Serine + Indoleglycerol phosphate <=> L-Tryptophan + D-Glyceraldehyde 3-phosphate + H2O (R02722, EC 4.2.1.20). Catalysed by tryptophan synthase alpha chain: trpA (OE229_12275).
* Prephenate => Phenylpyruvate. Prephenate <=> Phenylpyruvate + H2O + CO2 (R01373, EC 4.2.1.51). Catalysed by prephenate dehydratase: pheA (OE229_16475).
* Phenylpyruvate <=> L-Phenylalanine. L-Phenylalanine + 2-Oxoglutarate <=> Phenylpyruvate + L-Glutamate (R00694, EC 2.6.1.1). Catalysed by aspartate aminotransferase: OE229_10030.
* 3-(4-Hydroxyphenyl)pyruvate <=> L-Tyrosine. L-Tyrosine + 2-Oxoglutarate <=> 3-(4-Hydroxyphenyl)pyruvate + L-Glutamate (R00734, EC 2.6.1.1). Catalysed by aspartate aminotransferase: OE229_10030.
* L-Arogenate => L-Phenylalanine. L-Arogenate <=> L-Phenylalanine + H2O + CO2 (R00691, EC 4.2.1.51). Catalysed by prephenate dehydratase: pheA.
* Indoleglycerol phosphate <=> Indole. Indoleglycerol phosphate <=> Indole + D-Glyceraldehyde 3-phosphate (R02340, EC 4.2.1.20). Catalysed by tryptophan synthase alpha chain: trpA.
* Indole => L-Tryptophan. L-Serine + Indole <=> L-Tryptophan + H2O (R00674, EC 4.2.1.20). Catalysed by tryptophan synthase alpha chain: trpA.

[Modules complete in this genome]
* Shikimate pathway, phosphoenolpyruvate + erythrose-4P => chorismate (M00022)
